De Novo Triacylglycerol Biosynthesis TG(22:0/18:1(9Z)/18:1(9Z)) (PW154934)

Organism: Bos taurus
Category: Metabolic
Propagated by homology from PW020578

Description:
A triglyceride (TG, triacylglycerol, TAG, or triacylglyceride) is an ester derived from glycerol and three fatty acids. Triglycerides are the main constituents of body fat in humans and other animals, as well as vegetable fat. They are also present in the blood to enable the bidirectional transference of adipose fat and blood glucose from the liver, and are a major component of human skin oils. (Wikipedia) De novo biosynthesis of triglycerides is also known as the phosphatidic acid pathway, and it is mainly associated with the liver and adipose tissue. All membrane-localized enzymes are coloured dark green in the image. First, dihydroxyacetone phosphate (or glycerone phosphate) from glycolysis is used by the cytosolic enzyme glycerol-3-phosphate dehydrogenase [NAD(+)] to synthesize sn-glycerol 3-phosphate. Second, the mitochondrial outer membrane enzyme glycerol-3-phosphate acyltransferase esterifies an acyl-group to the sn-1 position of sn-glycerol 3-phosphate to form 1-acyl-sn-glycerol 3-phosphate (lysophosphatidic acid or LPA). The next three steps are localized to the endoplasmic reticulum membrane. The enzyme 1-acyl-sn-glycerol-3-phosphate acyltransferase converts LPA into phosphatidic acid (1,2-diacyl-sn-glycerol 3-phosphate) by esterifying an acyl-group to the sn-2 position of the glycerol backbone. Next, magnesium-dependent phosphatidate phosphatase catalyzes the conversion of phosphatidic acid into diacylglycerol. Last, the enzyme diacylglycerol O-acyltransferase synthesizes triacylglycerol from diacylglycerol and a fatty acyl-CoA.

Proteins:
Glycerol-3-phosphate dehydrogenase [NAD(+)], cytoplasmic (GPD1, Q5EA88)

Metabolites:
Coenzyme A; DG(22:0/18:1(9Z)/0:0); Dihydroxyacetone phosphate; Docosanoyl-CoA; Glycerol 3-phosphate; Hydrogen Ion; LysoPA(22:0/0:0); NAD; NADH; Oleoyl-CoA; PA(22:0/18:1(9Z)); Phosphate; TG(22:0/18:1(9Z)/18:1(9Z)); Water

Reactions among these elements:
1. Dihydroxyacetone phosphate + NADH => Glycerol 3-phosphate + NAD; catalysed by Glycerol-3-phosphate dehydrogenase [NAD(+)], cytoplasmic (GPD1)
2. Docosanoyl-CoA + Glycerol 3-phosphate => Coenzyme A + LysoPA(22:0/0:0); catalysed by Glycerol-3-phosphate acyltransferase (GNPAT)
3. LysoPA(22:0/0:0) + Oleoyl-CoA => Coenzyme A + PA(22:0/18:1(9Z)); catalysed by 1-Acyl-sn-glycerol-3-phosphate acyltransferase
4. PA(22:0/18:1(9Z)) + Water => DG(22:0/18:1(9Z)/0:0) + Phosphate; catalysed by Phosphatidate phosphatase
5. DG(22:0/18:1(9Z)/0:0) + Oleoyl-CoA => TG(22:0/18:1(9Z)/18:1(9Z)) + Coenzyme A; catalysed by Diacylglycerol O-acyltransferase